A KEGG organism pathway
Organism: Telopea speciosissima (New South Wales waratah) (Eukaryotes > Plants > Eudicots > Protea family)
Projected from a reference pathway through KEGG orthologs, so not all of it need apply to this organism.

Reaction sequence 1
Step 1: Nitrate => Nitrite. Nitrite + NAD+ + H2O <=> Nitrate + NADH + H+ (R00794, EC 1.7.1.1, 1.7.1.2). Catalysed by nitrate reductase (NAD(P)H): 122656769, 122663398. Alternatively: Nitrite + NADP+ + H2O <=> Nitrate + NADPH + H+ (R00796, EC 1.7.1.2, 1.7.1.3). Catalysed by nitrate reductase (NAD(P)H): 122656769, 122663398.
Step 2: Nitrite => Ammonia. Ammonia + 2 H2O + 6 Oxidized ferredoxin <=> Nitrite + 6 Reduced ferredoxin + 6 H+ (R00790, EC 1.7.7.1). Catalysed by ferredoxin-nitrite reductase: 122663118.

The pathway described above: Nitrogen cycle - Telopea speciosissima (New South Wales waratah)
KEGG pathway tss01310
Class: Pathway map

Modules complete in this genome
* Assimilatory nitrate reduction, nitrate => ammonia (M00531)
